Pyrimidine catabolism in Enterococcus faecalis ERV68
Subsystem of AGORA2 Enterococcus faecalis ERV68, a genome-scale metabolic model of Enterococcus faecalis ERV68, version 2.01. It holds 20 reactions and 24 genes.

1. ATP:2-deoxy-5-hydroxymethylcytidine-5-diphosphate phosphotransferase
   2-Deoxy-5-hydroxymethylcytidine-5-diphosphate + ATP <=> 2-Deoxy-5-hydroxymethylcytidine-5-triphosphate + ADP  (cytosol)
   Genes: WP_002383435.1

2. Cytosine Deaminase, EC 3.5.4.1
   cytosine + Water + proton => Ammonium + uracil  (cytosol)
   Genes: HMPREF1338_RS17665 or HMPREF1338_RS17670 or HMPREF1338_RS12900 or HMPREF1338_RS12855

3. Pyrimidine-Nucleoside Phosphorylase (Uracil), EC 2.4.2.2, 2.4.2.3
   hydrogenphosphate + Uridine <=> alpha-D-Ribose 1-phosphate + uracil  (cytosol)
   Genes: WP_010714988.1 or HMPREF1338_RS19245

4. pyrimidine nucleoside phosphorylase cytosine, EC 2.4.2.2
   cytosine + alpha-D-Ribose 1-phosphate <=> Cytidine + hydrogenphosphate  (cytosol)
   Genes: HMPREF1338_RS19245 or WP_010714988.1

5. Cytidine Deaminase, EC 3.5.4.5
   Cytidine + Water + proton => Ammonium + Uridine  (cytosol)
   Genes: (WP_002368569.1 or HMPREF1338_RS19255) or HMPREF1338_RS06450

6. dCMP deaminase irreversible
   dCMP + Water + proton => dUMP + Ammonium  (cytosol)
   Genes: HMPREF1338_RS13840

7. 5-Nucleotidase (dUMP), EC 3.1.3.5, 3.1.3.89
   dUMP + Water => Deoxyuridine + hydrogenphosphate  (cytosol)
   Genes: HMPREF1338_RS18795 or WP_002415851.1

8. dCTP aminohydrolase (dUMP-forming)
   dCTP + 2 Water => dUMP + Ammonium + Diphosphate  (cytosol)
   Genes: WP_002368569.1 or HMPREF1338_RS19255

9. NAD dependent dihydoorotic acid dehydrogenase
   (S)-dihydroorotate + Nicotinamide adenine dinucleotide => proton + Nicotinamide adenine dinucleotide - reduced + Orotate  (cytosol)
   Genes: 1134795.3.1202_10.peg or 1134795.3.1203_11.peg

10. Dihydropyrimidinase (5, 6-Dihydrouracil), EC 3.5.2.2
   5,6-dihydrouracil + Water => N-carbamoyl-beta-alaninate + proton  (cytosol)
   Genes: WP_002382662.1 or HMPREF1338_RS04620

11. DUTP Diphosphatase, EC 3.6.1.-, 3.6.1.23, 3.6.1.9
   dUTP + Water => dUMP + proton + Diphosphate  (cytosol)
   Genes: HMPREF1338_RS05485 or (HMPREF1338_RS13885 or WP_000242080.1 or WP_010715376.1 or HMPREF1338_RS04220)

12. 5-Methylcytosine aminohydrolase, EC 3.5.4.1
   5-Methylcytosine + Water + proton => Ammonium + Thymine  (cytosol)
   Genes: HMPREF1338_RS12855 or HMPREF1338_RS17670 or HMPREF1338_RS12900 or HMPREF1338_RS17665

13. 5, 6-Dihydrothymine:NAD+ Oxidoreductase, EC 1.3.1.1
   proton + Nicotinamide adenine dinucleotide - reduced + Thymine => 5,6-dihydrothymine + Nicotinamide adenine dinucleotide  (cytosol)
   Genes: WP_002382322.1 or HMPREF1338_RS10665

14. Dihydropyrimidinase (Dihydrothymine), EC 3.5.2.2
   5,6-dihydrothymine + Water => 3-Ureidoisobutyrate + proton  (cytosol)
   Genes: WP_002382662.1 or HMPREF1338_RS04620

15. 5-Nucleotidase (UMP), EC 3.1.3.5
   Water + UMP => hydrogenphosphate + Uridine  (cytosol)
   Genes: WP_002415851.1 or HMPREF1338_RS18795

16. 5-Nucleotidase (dCMP), EC 3.1.3.5, 3.1.3.89
   dCMP + Water => Deoxycytidine + hydrogenphosphate  (cytosol)
   Genes: WP_002415851.1 or HMPREF1338_RS18795

17. Deoxycytidine Deaminase, EC 3.5.4.5
   Deoxycytidine + Water + proton => Deoxyuridine + Ammonium  (cytosol)
   Genes: (HMPREF1338_RS19255 or WP_002368569.1) or HMPREF1338_RS06450

18. 5-Nucleotidase (CMP), EC 3.1.3.5, 3.1.3.91
   CMP + Water => Cytidine + hydrogenphosphate  (cytosol)
   Genes: HMPREF1338_RS18795 or WP_002415851.1

19. 5-Nucleotidase (dTMP), EC 3.1.3.35, 3.1.3.5, 3.1.3.89
   dTMP + Water => hydrogenphosphate + Thymidine  (cytosol)
   Genes: HMPREF1338_RS18795 or WP_002415851.1

20. 5, 6-Dihydrouracil:NAD+ Oxidoreductase, EC 1.3.1.1
   5,6-dihydrouracil + Nicotinamide adenine dinucleotide => proton + Nicotinamide adenine dinucleotide - reduced + uracil  (cytosol)
   Genes: WP_002382322.1 or HMPREF1338_RS10665